Rectum.out.p_ctg.gfa.seq.fa.len.circular.fa.137 (ParkinsonLab/ChickenGIT_modeling): N10-formyl-tetrahydrofolate biosynthesis
Organism: an organism or community that the file does not name
10 reactions and 3 genes.

1. 5,10-methylenetetrahydrofolate:NADP+ oxidoreductase, EC 1.5.1.5
   NADP + 5-10-Methylenetetrahydrofolate <-> NADPH + 5-10-Methenyltetrahydrofolate  (cytosol)
   Genes: Rectum_out_p_ctg_gfa_seq_fa_len_circular_1493992_1494828

2. 5,10-Methenyltetrahydrofolate 5-hydrolase(decyclizing), EC 3.5.4.9
   H2O + 5-10-Methenyltetrahydrofolate <-> H+ + 10-Formyltetrahydrofolate  (cytosol)
   Genes: Rectum_out_p_ctg_gfa_seq_fa_len_circular_1493992_1494828

3. 5,6,7,8-Tetrahydrofolate:NAD+ oxidoreductase, EC 1.5.1.3, 1.5.1.4
   NAD + Tetrahydrofolate <-> H+ + NADH + Dihydrofolate  (cytosol)
   Genes: Rectum_out_p_ctg_gfa_seq_fa_len_circular_1379153_1377564

4. 5,6,7,8-Tetrahydrofolate:NADP+ oxidoreductase, EC 1.5.1.3, 1.5.1.4
   NADP + Tetrahydrofolate <-> H+ + NADPH + Dihydrofolate  (cytosol)
   Genes: Rectum_out_p_ctg_gfa_seq_fa_len_circular_1379153_1377564

5. Dihydrofolate:NAD+ oxidoreductase, EC 1.5.1.3, 1.5.1.4
   NAD + Dihydrofolate <-> H+ + NADH + Folate  (cytosol)
   Genes: Rectum_out_p_ctg_gfa_seq_fa_len_circular_1379153_1377564

6. Dihydrofolate:NADP+ oxidoreductase, EC 1.5.1.3, 1.5.1.4
   H+ + NADPH + Folate -> NADP + Dihydrofolate  (cytosol)
   Genes: Rectum_out_p_ctg_gfa_seq_fa_len_circular_1379153_1377564

7. 5,6,7,8-tetrahydrofolate:NADP+ oxidoreductase, EC 1.5.1.3, 1.5.1.4
   2 H+ + 2 NADPH + Folate -> 2 NADP + Tetrahydrofolate  (cytosol)
   Genes: Rectum_out_p_ctg_gfa_seq_fa_len_circular_1379153_1377564

8. 5,10-Methylenetetrahydrofolate:glycine hydroxymethyltransferase, EC 2.1.2.1
   H2O + Glycine + 5-10-Methylenetetrahydrofolate <-> L-Serine + Tetrahydrofolate  (cytosol)
   Genes: Rectum_out_p_ctg_gfa_seq_fa_len_circular_454682_455917

9. 5,10-methylenetetrahydromethanopterin:glycine hydroxymethyltransferase, EC 2.1.2.1
   L-Serine + H4MPT -> H2O + Glycine + 5,10-Methylenetetrahydromethanopterin  (cytosol)
   Genes: Rectum_out_p_ctg_gfa_seq_fa_len_circular_454682_455917 Closed in the default model.

10. 5,6,7,8-Tetrahydrofolate:NAD+ oxidoreductase, EC 1.5.1.3, 1.5.1.4
   2 H+ + 2 NADH + Folate -> 2 NAD + Tetrahydrofolate  (cytosol)
   Genes: Rectum_out_p_ctg_gfa_seq_fa_len_circular_1379153_1377564